SRR9222247.asm1 (Gibbons-Lab/2021_microbiome_course_data): Cysteine Metabolism
Organism: an organism or community that the file does not name
15 reactions and 15 genes.
The model file names no subsystems; reactions are grouped by the subsystem or pathway that their identifiers have in BiGG, VMH, KEGG or MetaCyc, so a group may be only a fragment of its pathway.

1. 3-sulfino-alanine transaminase (irreversible), EC 2.6.1.1
   3-Sulfino-L-alanine + 2-Oxoglutarate + H+ ⇌ 3-Sulfinopyruvate + L-Glutamate  (cytosol)
   Genes: k79_60_20
   MetaNetX MNXR94980

2. Alanyl aminopeptidase (cys-gly), EC 3.4.11.1, 3.4.11.2, 3.4.11.23, 3.4.13.-, 3.4.13.18
   Cys Gly + H2O → L-Cysteine + Glycine  (cytosol)
   Genes: k79_106_56 or k79_48_37 or k79_64_90 or k79_86_46 or (k79_103_32 and k79_75_57 and k79_86_46)
   Rhea 28783, 28784; KEGG R00899; MetaNetX MNXR95828

3. Cysteine Desulfhydrase, EC 4.4.1.1, 4.4.1.28, 4.4.1.8
   L-Cysteine + H2O → Hydrogen sulfide + Ammonium + Pyruvate  (cytosol)
   Genes: k79_65_50
   Rhea 24931, 24932; KEGG R00782; MetaNetX MNXR96994

4. Cysteine synthase, EC 2.5.1.47, 2.5.1.65
   O-Acetyl-L-serine + Hydrogen sulfide → Acetate + L-Cysteine + H+  (cytosol)
   Genes: k79_77_43
   Rhea 14829, 14830; KEGG R00897; MetaNetX MNXR97007

5. Cysteine desulfurase
   L-Cysteine ⇌ L-Alanine + Sulfur  (cytosol)
   Genes: k79_64_90
   MetaNetX MNXR138195

6. Cysteine transaminase, EC 2.6.1.1, 2.6.1.3
   2-Oxoglutarate + L-Cysteine → L-Glutamate + Mercaptopyruvate  (cytosol)
   Genes: k79_60_20 or k79_65_50
   Rhea 17441, 17442; KEGG R00895, R00896; MetaNetX MNXR96990

7. Cysteine synthase, EC 2.5.1.47, 2.5.1.65
   O-Acetyl-L-serine + Hydrogen sulfide → Acetate + L-Cysteine + H+  (cytosol)
   Genes: k79_77_43
   Rhea 14829, 14830; KEGG R00897; MetaNetX MNXR97007

8. ASPA2
   3-Sulfino-L-alanine + 2-Oxoglutarate + H+ → 3-Sulfinopyruvate + L-Glutamate  (cytosol)
   Genes: k79_65_50

9. Phosphoadenylyl-sulfate reductase (thioredoxin), EC 1.8.4.8
   3'-Phosphoadenylyl sulfate + Reduced thioredoxin → 2 H+ + Adenosine 3',5'-bisphosphate + Sulfite + Oxidized thioredoxin  (cytosol)
   Genes: k79_104_9 or k79_75_166
   KEGG R02021; MetaNetX MNXR102376

10. 3',5'-bisphosphate nucleotidase, EC 3.1.3.7, 3.1.3.97
   H2O + Adenosine 3',5'-bisphosphate → AMP + Phosphate  (cytosol)
   Genes: k79_105_48
   Rhea 10040, 10041; KEGG R00188; MetaNetX MNXR96321

11. Sulfite reductase (NADPH2), EC 1.8.1.2
   5 H+ + 3 NADPH + Sulfite → 3 H2O + Hydrogen sulfide + 3 NADP+  (cytosol)
   Genes: k79_19_87 and k79_46_54
   Rhea 13801, 13802; KEGG R00858; MetaNetX MNXR104650

12. Serine O-acetyltransferase, EC 2.3.1.30
   Acetyl-CoA + L-Serine ⇌ O-Acetyl-L-serine + CoA  (cytosol)
   Genes: k79_2_3
   Rhea 24560, 24561; KEGG R00586; MetaNetX MNXR104275

13. Cysteine synthase  Thiosulfate, EC 2.5.1.47, 2.5.1.49, 4.2.99.8
   O-Acetyl-L-serine + Reduced thioredoxin + Thiosulfate → Acetate + L-Cysteine + H+ + Sulfite + Oxidized thioredoxin  (cytosol)
   Genes: k79_77_43
   KEGG R04859; MetaNetX MNXR95636

14. O-acetyl-L-serine sulfhydrylase, EC 2.5.1.47
   O-Acetyl-L-serine + Thiosulfate → Acetate + S-Sulfo-L-cysteine  (cytosol)
   Genes: k79_77_43
   Rhea 30891, 30892; KEGG R03132; MetaNetX MNXR95415

15. S-sulfo-L-cysteine sulfite lyase
   2 Reduced glutathione + S-Sulfo-L-cysteine → L-Cysteine + Oxidized glutathione + H+ + Sulfite  (cytosol)
   MetaNetX MNXR104299

Genes: k79_60_20, k79_77_43, k79_106_56, k79_48_37, k79_64_90, k79_86_46, k79_103_32, k79_75_57, k79_65_50, k79_105_48, k79_104_9, k79_75_166, k79_2_3, k79_19_87, k79_46_54